Ascorbate and aldarate metabolism in Sinorhizobium medicae WSM419
Subsystem of KBase model GCF_000017145.1, a genome-scale metabolic model of Sinorhizobium medicae WSM419. It holds 4 reactions and 3 genes.
The model file names no subsystems; reactions are grouped by the subsystem or pathway that their identifiers have in BiGG, VMH, KEGG or MetaCyc, so a group may be only a fragment of its pathway.

- L-Arabinonate -> H2O + 2-Dehydro-3-deoxy-L-pentonate in the cytosol. L-Arabinonate hydro-lyase (EC 4.2.1.25), encoded by Smed_4478.
- D-Glucarate -> H2O + 2-Dehydro-3-deoxy-D-glucarate in the cytosol. D-glucarate hydro-lyase (EC 4.2.1.40), encoded by Smed_5845.
- D-Glucarate -> H2O + 5-Dehydro-4-deoxy-D-glucarate in the cytosol. D-Glucarate hydro-lyase (EC 4.2.1.40), encoded by Smed_5845.
- H+ + 5-Dehydro-4-deoxy-D-glucarate -> H2O + CO2 + 2,5-Dioxopentanoate in the cytosol. 5-Dehydro-4-deoxy-D-glucarate hydro-lyase (decarboxylating) (EC 4.2.1.41), encoded by Smed_5081.